370_genome (pavan-kumar-s/community_modelling): L-arginine biosynthesis II (acetyl cycle)
Organism: an organism or community that the file does not name
11 reactions and 11 genes.

1. L-Glutamine amidohydrolase (rxn00189_c0), EC 6.3.5.5, 2.7.2.9
   H2O + L-Glutamine → L-Glutamate + NH3  (cytosol)
   Genes: NODE_1_1224992_1224348 and NODE_1_154974_155543 and NODE_2_76214_72837 and NODE_2_77385_76225

2. Acetyl-CoA:L-glutamate N-acetyltransferase (rxn00192_c0), EC 2.3.1.1
   L-Glutamate + Acetyl-CoA → H+ + CoA + N-Acetyl-L-glutamate  (cytosol)
   Genes: NODE_1_270398_271570

3. ATP:N-acetyl-L-glutamate 5-phosphotransferase (rxn01917_c0), EC 2.7.2.8
   ATP + N-Acetyl-L-glutamate ⇌ ADP + n-acetylglutamyl-phosphate  (cytosol)
   Genes: NODE_1_271767_272627

4. N-acetyl-L-glutamate-5-semialdehyde:NADP+ 5-oxidoreductase (phosphrylating) (rxn02465_c0), EC 1.2.1.38
   Phosphate + NADP + 2-Acetamido-5-oxopentanoate ⇌ H+ + NADPH + n-acetylglutamyl-phosphate  (cytosol)
   Genes: NODE_1_269307_270398

5. N2-Acetyl-L-ornithine:L-glutamate N-acetyltransferase (rxn01636_c0), EC 2.3.1.35
   L-Glutamate + N-Acetylornithine → N-Acetyl-L-glutamate + Ornithine  (cytosol)
   Genes: NODE_1_270398_271570

6. Carbamoyl-phosphate:L-ornithine carbamoyltransferase (rxn01019_c0), EC 2.1.3.3
   Carbamoylphosphate + Ornithine ⇌ H+ + Phosphate + Citrulline  (cytosol)
   Genes: NODE_1_274007_274936

7. L-Citrulline:L-aspartate ligase (AMP-forming) (rxn01434_c0), EC 6.3.4.5
   ATP + L-Aspartate + Citrulline → 2 H+ + AMP + PPi + L-Argininosuccinate  (cytosol)
   Genes: NODE_1_275561_276748

8. 2-(Nomega-L-arginino)succinate arginine-lyase (fumarate-forming) (rxn00802_c0), EC 4.3.2.1
   L-Argininosuccinate ⇌ Fumarate + L-Arginine  (cytosol)
   Genes: NODE_1_276990_278381

9. N2-Acetyl-L-ornithine:2-oxoglutarate aminotransferase (rxn01637_c0), EC 2.6.1.11, 2.6.1.69
   2-Oxoglutarate + N-Acetylornithine ⇌ L-Glutamate + 2-Acetamido-5-oxopentanoate  (cytosol)
   Genes: NODE_1_272704_273924

10. hydrogen-carbonate:L-glutamine amido-ligase (ADP-forming, carbamate-phosphorylating) (rxn00414_c0), EC 6.3.5.5, 2.7.2.9
   H2O + 2 ATP + L-Glutamine + H2CO3 → 2 H+ + 2 ADP + Phosphate + L-Glutamate + Carbamoylphosphate  (cytosol)
   Genes: NODE_2_76214_72837 and NODE_2_77385_76225

11. rxn07456 (rxn07456_c0), EC 6.3.5.5, 2.7.2.9
   2 ATP + NH3 + H2CO3 → 2 H+ + 2 ADP + Phosphate + Carbamoylphosphate  (cytosol)
   Genes: NODE_2_76214_72837 and NODE_2_77385_76225

Genes: NODE_1_1224992_1224348, NODE_1_154974_155543, NODE_2_76214_72837, NODE_2_77385_76225, NODE_1_270398_271570, NODE_1_276990_278381, NODE_1_274007_274936, NODE_1_275561_276748, NODE_1_272704_273924, NODE_1_271767_272627, NODE_1_269307_270398